One subsystem of Lactobacillus johnsonii strain 117k (Tjmoutinho/Lactobacillus), a genome-scale metabolic model of Lactobacillus johnsonii: 7 reactions and 9 genes.
The model file names no subsystems; reactions are grouped by the subsystem or pathway that their identifiers have in BiGG, VMH, KEGG or MetaCyc, so a group may be only a fragment of its pathway.

- 2 Cytochrome c3+ + D-Lactate <-> Pyruvate + 2 H+ + 2 Cytochrome c2+ in the cytosol. (R)-Lactate:ferricytochrome-c 2-oxidoreductase (EC 1.1.2.4), encoded by 33959_._333_._peg_._582.
- O2 + Phosphate + Pyruvate + H+ -> CO2 + H2O2 + Acetylphosphate in the cytosol. Pyruvate:oxygen 2-oxidoreductase (phosphorylating) (EC 1.2.3.3), encoded by 33959_._333_._peg_._1262.
- NAD + D-Lactate <-> NADH + Pyruvate + H+ in the cytosol. (R)-Lactate:NAD+ oxidoreductase (EC 1.1.1.28), encoded by 33959_._333_._peg_._582 or 33959_._333_._peg_._582.
- 2 Cytochrome c3+ + L-Lactate <-> Pyruvate + 2 H+ + 2 Cytochrome c2+ in the cytosol. (S)-Lactate:ferricytochrome-c 2-oxidoreductase (EC 1.1.2.3), encoded by 33959_._333_._peg_._1078 or 33959_._333_._peg_._1287 or 33959_._333_._peg_._359 or 33959_._333_._peg_._703.
- Phosphate + Oxaloacetate + H+ <-> H2O + CO2 + Phosphoenolpyruvate in the cytosol. phosphate:oxaloacetate carboxy-lyase (adding phosphate;phosphoenolpyruvate-forming) (EC 4.1.1.31), encoded by 33959_._333_._peg_._638.
- Oxaloacetate + H+ -> CO2 + Pyruvate in the cytosol. oxaloacetate carboxy-lyase (pyruvate-forming) (EC 1.1.1.38, 1.1.1.40, 4.1.1.112), encoded by 33959_._333_._peg_._1773.
- NAD + L-Malate -> NADH + CO2 + Pyruvate in the cytosol. (S)-malate:NAD+ oxidoreductase (decarboxylating) (EC 1.1.1.38, 1.1.1.39), encoded by 33959_._333_._peg_._1267.

Genes: 33959_._333_._peg_._1262, 33959_._333_._peg_._582, 33959_._333_._peg_._638, 33959_._333_._peg_._1773, 33959_._333_._peg_._1078, 33959_._333_._peg_._1287, 33959_._333_._peg_._359, 33959_._333_._peg_._703, 33959_._333_._peg_._1267

Subsystem: Pyruvate metabolism